Cardiolipin Biosynthesis CL(15:0/18:0/a-21:0/i-21:0) (PW305514)

Organism: Mus musculus
Category: Metabolic
Propagated by homology from PW223539

Reactions among these elements:
1. Dihydroxyacetone phosphate + NADH => Glycerol 3-phosphate + NAD; enzyme: Glycerol-3-phosphate dehydrogenase [NAD(+)], cytoplasmic (Gpd1)
2. CDP-DG(15:0/15:0) + Glycerol 3-phosphate => PGP(15:0/15:0) + Cytidine monophosphate; enzyme: CDP-diacylglycerol--glycerol-3-phosphate 3-phosphatidyltransferase, mitochondrial

Proteins:
Glycerol-3-phosphate dehydrogenase [NAD(+)], cytoplasmic (Gpd1, P13707); Glycerol-3-phosphate dehydrogenase [NAD(+)], cytoplasmic (Gpd1, Q5DTS5); 1-Acyl-sn-glycerol-3-phosphate acyltransferase epsilon (Agpat5, Q9D1E8); 1-acyl-sn-glycerol-3-phosphate acyltransferase epsilon (Agpat5, Q8CGN6); Phosphatidate cytidylyltransferase 2 (Cds2, Q99L43); Phosphatidate cytidylyltransferase 2 (Cds2, Q6NSU1); CDP-diacylglycerol--glycerol-3-phosphate 3-phosphatidyltransferase, mitochondrial (Pgs1, Q8BHF7); CDP-diacylglycerol--glycerol-3-phosphate 3-phosphatidyltransferase, mitochondrial (Pgs1, Q8R4R7); Phosphatidylglycerophosphatase and protein-tyrosine phosphatase 1 (Ptpmt1, Q66GT5); Phosphatidylglycerophosphatase and protein-tyrosine phosphatase 1 (Ptpmt1, Q9D622); Glycerol-3-phosphate acyltransferase; Cardiolipin synthase

Genes in the diagram:
Gpam, Crls1

Metabolites:
CDP-DG(15:0/15:0); Coenzyme A; Cytidine monophosphate; Cytidine triphosphate; Dihydroxyacetone phosphate; Glycerol 3-phosphate; Hydrogen Ion; LysoPA(15:0/0:0); NAD; NADH; Oleoyl-CoA; PA(15:0/15:0); PG(16:0/16:0); PGP(15:0/15:0); Phosphate; Pyrophosphate; Tetradecanoyl-CoA ; Water

Summary:
Cardiolipin (CL) is an important component of the inner mitochondrial membrane where it constitutes about 20% of the total lipid composition. It is essential for the optimal function of numerous enzymes that are involved in mitochondrial energy metabolism (Wikipedia). Cardiolipin biosynthesis occurs mainly in the mitochondria, but there also exists an alternative synthesis route for CDP-diacylglycerol that takes place in the endoplasmic reticulum. This second route may supplement this pathway. All membrane-localized enzymes are coloured dark green in the image. First, dihydroxyacetone phosphate (or glycerone phosphate) from glycolysis is used by the cytosolic enzyme glycerol-3-phosphate dehydrogenase [NAD(+)] to synthesize sn-glycerol 3-phosphate. Second, the mitochondrial outer membrane enzyme glycerol-3-phosphate acyltransferase esterifies an acyl-group to the sn-1 position of sn-glycerol 3-phosphate to form 1-acyl-sn-glycerol 3-phosphate (lysophosphatidic acid or LPA). Third, the enzyme 1-acyl-sn-glycerol-3-phosphate acyltransferase converts LPA into phosphatidic acid (PA or 1,2-diacyl-sn-glycerol 3-phosphate) by esterifying an acyl-group to the sn-2 position of the glycerol backbone. PA is then transferred to the inner mitochondrial membrane to continue cardiolipin synthesis. Fourth, magnesium-dependent phosphatidate cytidylyltransferase catalyzes the conversion of PA into CDP-diacylglycerol. Fifth, CDP-diacylglycerol--glycerol-3-phosphate 3-phosphatidyltransferase synthesizes phosphatidylglycerophosphate (PGP). Sixth, phosphatidylglycerophosphatase and protein-tyrosine phosphatase dephosphorylates PGP to form phosphatidylglycerol (PG). Last, cardiolipin synthase catalyzes the synthesis of cardiolipin by transferring a phosphatidyl group from a second CDP-diacylglycerol to PG. It requires a divalent metal cation cofactor.